Cardiolipin Biosynthesis CL(16:1(9Z)/20:5(5Z,8Z,11Z,14Z,17Z)/22:5(4Z,7Z,10Z,13Z,16Z)/18:0) (SMP0211307)

Organism: Homo sapiens
Category: Metabolite Pathway / Metabolic

Reactions among these elements
1. Dihydroxyacetone phosphate + NADH => Glycerol 3-phosphate + NAD; catalysed by Glycerol-3-phosphate dehydrogenase [NAD(+)], cytoplasmic (GPD1)
2. CDP-DG(16:1(9Z)/20:5(5Z,8Z,11Z,14Z,17Z)) + Glycerol 3-phosphate => PGP(16:1(9Z)/20:5(5Z,8Z,11Z,14Z,17Z)) + Cytidine monophosphate; catalysed by CDP-diacylglycerol--glycerol-3-phosphate 3-phosphatidyltransferase, mitochondrial
3. LysoPA(16:1(9Z)/0:0) + Eicosapentaenoyl-CoA => Coenzyme A + PA(16:1(9Z)/20:5(5Z,8Z,11Z,14Z,17Z)); catalysed by 1-Acyl-sn-glycerol-3-phosphate acyltransferase epsilon

Proteins
Glycerol-3-phosphate dehydrogenase [NAD(+)], cytoplasmic (GPD1, P21695); 1-Acyl-sn-glycerol-3-phosphate acyltransferase epsilon (AGPAT5, Q9NUQ2); Phosphatidate cytidylyltransferase 2 (CDS2, O95674); CDP-diacylglycerol--glycerol-3-phosphate 3-phosphatidyltransferase, mitochondrial (PGS1, Q32NB8); Phosphatidylglycerophosphatase and protein-tyrosine phosphatase 1 (PTPMT1, Q8WUK0); Cardiolipin synthase (CRLS1, Q9UJA2); Glycerol-3-phosphate acyltransferase

Genes in the diagram
GPAM

Metabolites
CDP-DG(16:1(9Z)/20:5(5Z,8Z,11Z,14Z,17Z)); CDP-DG(22:5(4Z,7Z,10Z,13Z,16Z)/18:0); Coenzyme A; Cytidine monophosphate; Cytidine triphosphate; Dihydroxyacetone phosphate; Eicosapentaenoyl-CoA; Glycerol 3-phosphate; Hydrogen Ion; LysoPA(16:1(9Z)/0:0); NAD; NADH; PA(16:1(9Z)/20:5(5Z,8Z,11Z,14Z,17Z)); PG(16:0/16:0); PGP(16:1(9Z)/20:5(5Z,8Z,11Z,14Z,17Z)); Phosphate; Pyrophosphate; Water

Summary
Cardiolipin (CL) is an important component of the inner mitochondrial membrane where it constitutes about 20% of the total lipid composition. It is essential for the optimal function of numerous enzymes that are involved in mitochondrial energy metabolism (Wikipedia). Cardiolipin biosynthesis occurs mainly in the mitochondria, but there also exists an alternative synthesis route for CDP-diacylglycerol that takes place in the endoplasmic reticulum. This second route may supplement this pathway. All membrane-localized enzymes are coloured dark green in the image. First, dihydroxyacetone phosphate (or glycerone phosphate) from glycolysis is used by the cytosolic enzyme glycerol-3-phosphate dehydrogenase [NAD(+)] to synthesize sn-glycerol 3-phosphate. Second, the mitochondrial outer membrane enzyme glycerol-3-phosphate acyltransferase esterifies an acyl-group to the sn-1 position of sn-glycerol 3-phosphate to form 1-acyl-sn-glycerol 3-phosphate (lysophosphatidic acid or LPA). Third, the enzyme 1-acyl-sn-glycerol-3-phosphate acyltransferase converts LPA into phosphatidic acid (PA or 1,2-diacyl-sn-glycerol 3-phosphate) by esterifying an acyl-group to the sn-2 position of the glycerol backbone. PA is then transferred to the inner mitochondrial membrane to continue cardiolipin synthesis. Fourth, magnesium-dependent phosphatidate cytidylyltransferase catalyzes the conversion of PA into CDP-diacylglycerol. Fifth, CDP-diacylglycerol--glycerol-3-phosphate 3-phosphatidyltransferase synthesizes phosphatidylglycerophosphate (PGP). Sixth, phosphatidylglycerophosphatase and protein-tyrosine phosphatase dephosphorylates PGP to form phosphatidylglycerol (PG). Last, cardiolipin synthase catalyzes the synthesis of cardiolipin by transferring a phosphatidyl group from a second CDP-diacylglycerol to PG. It requires a divalent metal cation cofactor.

References
PMID 16678169, PMID 21173190, PMID 22409430, PMID 18238778, PMID 16460752, PMID 24549054, PMID 7772607, PMID 14702039, PMID 17974005